Pathway: Polyketide sugar unit biosynthesis - Methanothermobacter sp. THM-2
KEGG pathway metj00523
Organism: Methanothermobacter sp. THM-2 (Prokaryotes > Archaea > Methanobacteriota > Methanothermobacter)
Genes are placed on KEGG's reference pathway by orthology. The organism may not use every step.
Class: Metabolism > Metabolism of terpenoids and polyketides

## dTDP-L-Rha biosynthesis, Glc-1P => dTDP-L-Rha (module M00793, complete in this genome)
1. D-Glucose 1-phosphate => dTDP-glucose. dTTP + D-Glucose 1-phosphate <=> Diphosphate + dTDP-glucose (R02328, EC 2.7.7.24). Catalysed by glucose-1-phosphate thymidylyltransferase: rfbA (FZP68_06530); UDP-N-acetylglucosamine diphosphorylase / glucose-1-phosphate thymidylyltransferase / UDP-N-acetylgalactosamine diphosphorylase / glucosamine-1-phosphate N-acetyltransferase / galactosamine-1-phosphate N-acetyltransferase: FZP68_05585.
2. dTDP-glucose => dTDP-4-oxo-6-deoxy-D-glucose. dTDP-glucose <=> dTDP-4-oxo-6-deoxy-D-glucose + H2O (R06513, EC 4.2.1.46). Catalysed by dTDP-glucose 4,6-dehydratase: rfbB (FZP68_06520), FZP68_08680.
3. dTDP-4-oxo-6-deoxy-D-glucose <=> dTDP-4-dehydro-beta-L-rhamnose (R06514, EC 5.1.3.13). Catalysed by dTDP-4-dehydrorhamnose 3,5-epimerase: rfbC (FZP68_06525).
4. dTDP-4-dehydro-beta-L-rhamnose => dTDP-L-rhamnose. dTDP-L-rhamnose + NADP+ <=> dTDP-4-dehydro-beta-L-rhamnose + NADPH + H+ (R02777, EC 1.1.1.133). Catalysed by dTDP-4-dehydrorhamnose reductase: rfbD (FZP68_06535).

## Compounds on the reference map, across all species
D-Glucose 1-phosphate; dTDP-4-dehydro-beta-L-rhamnose; dTDP-glucose; dTDP-6-deoxy-beta-L-talose; dTDP-L-rhamnose; dTDP-4-amino-4,6-dideoxy-D-glucose; dTDP-D-glucuronate; dTDP-3,4-dioxo-2,6-dideoxy-D-glucose; dTDP-D-fucose; dTDP-4-dimethylamino-4,6-dideoxy-5-C-methyl-D-allose; dTDP-4-oxo-5-C-methyl-L-rhamnose; dTDP-4-amino-4,6-dideoxy-5-C-methyl-D-allose; dTDP-4-oxo-6-deoxy-D-glucose; dTDP-3-oxo-6-deoxy-D-glucose; dTDP-3-oxo-4,6-dideoxy-D-glucose; dTDP-3-amino-3,4,6-trideoxy-D-glucose; dTDP-D-desosamine; dTDP-6-deoxy-D-allose; dTDP-3-methyl-4-oxo-2,6-dideoxy-L-allose; dTDP-L-mycarose; Maltol; dTDP-L-megosamine; dTDP-L-olivose; dTDP-L-oleandrose; dTDP-4-oxo-2,6-dideoxy-D-glucose; dTDP-3-amino-3,6-dideoxy-D-glucose; dTDP-4-oxo-6-deoxy-D-allose; dTDP-4-oxo-2,6-dideoxy-L-mannose; dTDP-4-oxo-2,6-dideoxy-D-allose; dTDP-D-mycaminose; dTDP-3-amino-2,3,6-trideoxy-4-keto-D-glucose; dTDP-5-dimethyl-L-lyxose; dTDP-3-oxo-2,6-dideoxy-D-glucose; dTDP-2,6-dideoxy-D-kanosamine; dTDP-D-angolosamine; dTDP-4-oxo-2,3,6-trideoxy-D-glucose; dTDP-4-amino-2,3,4,6-tetradeoxy-D-glucose; dTDP-D-forosamine; dTDP-3-methyl-4-oxo-2,6-dideoxy-D-glucose; dTDP-3-amino-3,6-dideoxy-alpha-D-galactopyranose; dTDP-3-dimethylamino-3,6-dideoxy-alpha-D-galactopyranose; dTDP-3-dehydro-6-deoxy-alpha-D-galactopyranose; dTDP-3-acetamido-3,6-dideoxy-alpha-D-galactopyranose; dTDP-alpha-D-fucofuranose; dTDP-3-O-methyl-4-oxo-2,6-dideoxy-L-mannose; dTDP-3-N,N-dimethylamino-2,3,6-trideoxy-4-keto-D-glucose; dTDP-3-N,N-dimethylamino-4-oxo-2,3,6-trideoxy-L-allose; dTDP-4-hydroxyamino-4,6-dideoxy-alpha-D-glucose; dTDP-4-deoxy-4-thio-alpha-D-digitoxose; dTDP-3-O-methyl-beta-L-rhamnose; dTDP-4-oxo-alpha-D-xylose; dTDP-4-oxo-2-deoxy-alpha-D-pentos-2-ene; dTDP-4-oxo-2-deoxy-beta-L-xylose; dTDP-4-amino-2,4-dideoxy-beta-L-xylose; dTDP-4-methylamino-2,4-dideoxy-beta-L-xylose; dTDP-4-ethylamino-3-O-methyl-2,4-dideoxy-L-threo-pentopyranose; dTDP-3-methyl-4-oxo-alpha-D-ribopyranose; dTDP-madurosamine

## Modules complete in this genome
- dTDP-L-Rha biosynthesis, Glc-1P => dTDP-L-Rha (M00793)

## Related pathways
- Novobiocin biosynthesis; Amino sugar and nucleotide sugar metabolism; Streptomycin biosynthesis
